AGORA2 Clostridium sp SY8519: Exchange/demand reaction
Organism: Clostridium sp SY8519
135 reactions and 108 genes.

reaction | equation | compartment | EC | gene rule | PMID
Demand for ATP, Cytosolic | ATP + H2O → ADP + H+ + phosphate | cytosol | - | - | -
DNA replication | → DNA replication | cytosol | - | (1042156.7.peg.1004 or 1042156.7.peg.279) and (1042156.7.peg.280 or 1042156.7.peg.1005) and (1042156.7.peg.2593 or 1042156.7.peg.1039) and 1042156.7.peg.1059 and 1042156.7.peg.1218 and 1042156.7.peg.2286 and (1042156.7.peg.2472 or 1042156.7.peg.741 or 1042156.7.peg.544) and 1042156.7.peg.2202 and 1042156.7.peg.1213 and 1042156.7.peg.2455 and 1042156.7.peg.1205 and 1042156.7.peg.2456 and 1042156.7.peg.2347 and 1042156.7.peg.1010 and 1042156.7.peg.969 and 1042156.7.peg.1789 and 1042156.7.peg.1008 and 1042156.7.peg.2724 and 1042156.7.peg.1245 and 1042156.7.peg.2557 | -
Protein biosynthesis | → Protein biosynthesis | cytosol | - | 1042156.7.peg.789 and 1042156.7.peg.1908 and 1042156.7.peg.1909 and 1042156.7.peg.1904 and 1042156.7.peg.1894 and 1042156.7.peg.1214 and 1042156.7.peg.2101 and 1042156.7.peg.1906 and 1042156.7.peg.1896 and 1042156.7.peg.1895 and 1042156.7.peg.2235 and 1042156.7.peg.1761 and 1042156.7.peg.266 and 1042156.7.peg.2344 and 1042156.7.peg.2527 and 1042156.7.peg.2398 and 1042156.7.peg.298 and 1042156.7.peg.1900 and 1042156.7.peg.2503 and 1042156.7.peg.2349 and 1042156.7.peg.2583 and 1042156.7.peg.1920 and 1042156.7.peg.2528 and 1042156.7.peg.1135 and 1042156.7.peg.1248 and 1042156.7.peg.1911 and 1042156.7.peg.2721 and 1042156.7.peg.877 and 1042156.7.peg.666 and 1042156.7.peg.1897 and 1042156.7.peg.1011 and 1042156.7.peg.665 and 1042156.7.peg.304 and 1042156.7.peg.2469 and 1042156.7.peg.2468 and 1042156.7.peg.2187 and 1042156.7.peg.1772 and 1042156.7.peg.1919 and 1042156.7.peg.1893 and 1042156.7.peg.1240 and 1042156.7.peg.1212 and 1042156.7.peg.1901 and 1042156.7.peg.1902 and 1042156.7.peg.547 and 1042156.7.peg.299 and 1042156.7.peg.1137 and 1042156.7.peg.1898 and 1042156.7.peg.1903 and 1042156.7.peg.1907 and 1042156.7.peg.1910 and 1042156.7.peg.878 and 1042156.7.peg.2584 and 1042156.7.peg.1406 and 1042156.7.peg.1449 and 1042156.7.peg.305 and 1042156.7.peg.1905 and 1042156.7.peg.2458 and 1042156.7.peg.1892 and 1042156.7.peg.1899 and 1042156.7.peg.2287 and 1042156.7.peg.1921 and 1042156.7.peg.1217 and 1042156.7.peg.303 and 1042156.7.peg.253 and 1042156.7.peg.1891 and 1042156.7.peg.2211 and 1042156.7.peg.1917 and 1042156.7.peg.309 and 1042156.7.peg.2207 and 1042156.7.peg.1923 and 1042156.7.peg.2396 | -
RNA transcription | → RNA transcription | cytosol | - | 1042156.7.peg.1242 and (1042156.7.peg.1836 or 1042156.7.peg.2592) and 1042156.7.peg.1012 and 1042156.7.peg.2282 and 1042156.7.peg.1922 and 1042156.7.peg.2210 and 1042156.7.peg.301 and 1042156.7.peg.673 and 1042156.7.peg.2201 and 1042156.7.peg.302 and 1042156.7.peg.2466 | -
Boundary reactions, cytosol, leaves the system: 4-Hydroxy-benzyl alcohol; S-Adenosyl-4-methylthio-2-oxobutanoate; Sodium; Biotin; cardiolipin (tetratetradecanoyl, n-C14:0); cardiolipin (tetrahexadecanoyl, n-C16:0); cardiolipin (tetraoctadecanoyl, n-C18:0); cardiolipin (12-methyl-tetradecanoyl, anteiso-C15); cardiolipin (14-methyl-hexadecanoyl, anteiso-C17); cardiolipin (13-methyl-tetradecanoyl, iso-C15); cardiolipin (14-methyl-pentadecanoyl, iso-C16); cardiolipin (15-methyl-hexadecanoyl, iso-C17); 5-Deoxyadenosine; teichuronic acid (GlcA + GalNac, 45 repeating unit); [ThiS protein].
Boundary reactions, extracellular space, both ways: 1,2-Diacyl-sn-glycerol (dioctadecanoyl, n-C18:0); 5-Fluorouracil; chenodeoxycholate; Acetate; Acetoacetate; N-acetyl-D-glucosamine; Adenosylcobalamin; L-alanine; L-alanyl-L-aspartate; L-alanyl-L-glutamine; L-alanyl-L-glutamate; L-alanylglycine; L-alanyl-L-histidine; L-alanyl-L-leucine; L-alanyl-L-threonine; L-arabinose; Arbutin; arsenite; arsenate; (R)-3-hydroxybutyrate; Biotin; Butyrate; calcium(2+); Cob(I)alamin; Cob(II)alamin; Cadmium; L-cysteinylglycine; Cholate; Chloride; Carbon dioxide; Co2+; Cu2+; Gemcitabine; 2,2-Difluorodeoxyuridine; glycochenodeoxycholate; 5,6-Dihydro-5-fluorouracil; 2-deoxy-D-ribose; Fe2+; Fe3+; Folate; Formate; D-Fructose; galactitol; D-Glucosamine; glycocholate; D-glucose; L-glutamate; Glycine; Glycyl-L-asparagine; Glycyl-L-aspartate; Glycerol; Gly-Cys; Glycyl-L-glutamine; Glycyl-L-glutamate; Glycylleucine; Glycyl-L-methionine; Glycylphenylalanine; Glycylproline; Glycyl-L-tyrosine; proton; Water; Hg2+; Hypoxanthine; L-isoleucine; potassium; L-lactate; L-leucine; L-lysine; Maltose; D-Mannose; L-methionine; L-methionyl-L-alanine; magnesium; Mn2+; D-Mannitol; Molybdate; Menaquinone 7; Sodium; Nicotinate; Ammonium; O2; octadecanoate (n-C18:0); Lead; p-Cresol; L-phenylalanine; Protoheme; hydrogenphosphate; Pimelate; (R)-Pantothenate; Diphosphate; L-proline; Pyridoxal; Pyridoxine; D-ribose; Salicin; D-glucitol; sulfate; Spermidine; Succinate; Sucrose; Taurine; taurocholate; taurochenodeoxycholate; Thiamin; trimethylamine; Trimethylamine N-oxide; Trehalose; Urea; L-valine; Xanthine; aldehydo-D-xylose; Zinc.
Boundary reactions, cytosol, both ways: Produced biomass; Peptidoglycan polymer (n-1 subunits); Sulfur; Thiocarboxy-[ThiS protein].

Genes: 1042156.7.peg.1004, 1042156.7.peg.279, 1042156.7.peg.280, 1042156.7.peg.1005, 1042156.7.peg.2593, 1042156.7.peg.1039, 1042156.7.peg.1059, 1042156.7.peg.1218, 1042156.7.peg.2286, 1042156.7.peg.2472, 1042156.7.peg.741, 1042156.7.peg.544, 1042156.7.peg.2202, 1042156.7.peg.1213, 1042156.7.peg.2455, 1042156.7.peg.1205, 1042156.7.peg.2456, 1042156.7.peg.2347, 1042156.7.peg.1010, 1042156.7.peg.969, 1042156.7.peg.1789, 1042156.7.peg.1008, 1042156.7.peg.2724, 1042156.7.peg.1245, 1042156.7.peg.2557, 1042156.7.peg.789, 1042156.7.peg.1908, 1042156.7.peg.1909, 1042156.7.peg.1904, 1042156.7.peg.1894, 1042156.7.peg.1214, 1042156.7.peg.2101, 1042156.7.peg.1906, 1042156.7.peg.1896, 1042156.7.peg.1895, 1042156.7.peg.2235, 1042156.7.peg.1761, 1042156.7.peg.266, 1042156.7.peg.2344, 1042156.7.peg.2527, 1042156.7.peg.2398, 1042156.7.peg.298, 1042156.7.peg.1900, 1042156.7.peg.2503, 1042156.7.peg.2349, 1042156.7.peg.2583, 1042156.7.peg.1920, 1042156.7.peg.2528, 1042156.7.peg.1135, 1042156.7.peg.1248, 1042156.7.peg.1911, 1042156.7.peg.2721, 1042156.7.peg.877, 1042156.7.peg.666, 1042156.7.peg.1897, 1042156.7.peg.1011, 1042156.7.peg.665, 1042156.7.peg.304, 1042156.7.peg.2469, 1042156.7.peg.2468, 1042156.7.peg.2187, 1042156.7.peg.1772, 1042156.7.peg.1919, 1042156.7.peg.1893, 1042156.7.peg.1240, 1042156.7.peg.1212, 1042156.7.peg.1901, 1042156.7.peg.1902, 1042156.7.peg.547, 1042156.7.peg.299, 1042156.7.peg.1137, 1042156.7.peg.1898, 1042156.7.peg.1903, 1042156.7.peg.1907, 1042156.7.peg.1910, 1042156.7.peg.878, 1042156.7.peg.2584, 1042156.7.peg.1406, 1042156.7.peg.1449, 1042156.7.peg.305, 1042156.7.peg.1905, 1042156.7.peg.2458, 1042156.7.peg.1892, 1042156.7.peg.1899, 1042156.7.peg.2287, 1042156.7.peg.1921, 1042156.7.peg.1217, 1042156.7.peg.303, 1042156.7.peg.253, 1042156.7.peg.1891, 1042156.7.peg.2211, 1042156.7.peg.1917, 1042156.7.peg.309, 1042156.7.peg.2207, 1042156.7.peg.1923, 1042156.7.peg.2396, 1042156.7.peg.1242, 1042156.7.peg.1836, 1042156.7.peg.2592, 1042156.7.peg.1012, 1042156.7.peg.2282, 1042156.7.peg.1922, 1042156.7.peg.2210, 1042156.7.peg.301, 1042156.7.peg.673, 1042156.7.peg.2201, 1042156.7.peg.302, 1042156.7.peg.2466